Organism: Bos taurus
Category: Metabolic
Propagated by homology from PW038534

Reactions:
1. NADH + Dihydroxyacetone phosphate + Hydrogen Ion => NAD + Glycerol 3-phosphate; catalysed by Glycerol-3-phosphate dehydrogenase [NAD(+)], cytoplasmic (GPD1)
2. Octanoyl-CoA + Glycerol 3-phosphate => Coenzyme A + LPA(8:0/0:0); catalysed by Dihydroxyacetone phosphate acyltransferase (GNPAT)
3. Transport: LPA(8:0/0:0) [Mitochondrial Outer Membrane] => LPA(8:0/0:0) [Endoplasmic Reticulum Membrane]
4. LPA(8:0/0:0) + Isopentadecanoyl-CoA => Coenzyme A + PA(8:0/i-15:0); catalysed by 1-acyl-sn-glycerol-3-phosphate acyltransferase alpha (AGPAT1)
5. Water + PA(8:0/i-15:0) => DG(8:0/i-15:0/0:0) + Phosphate; catalysed by Lipin 1 (LPIN1)
6. DG(8:0/i-15:0/0:0) + Isodocosanoyl-CoA => Coenzyme A + TG(8:0/i-15:0/i-22:0); catalysed by Diacylglycerol O-acyltransferase 1 (DGAT1)

Linked pathways:
Glycolysis via Dihydroxyacetone phosphate

Proteins:
Glycerol-3-phosphate dehydrogenase [NAD(+)], cytoplasmic (GPD1, Q5EA88); Dihydroxyacetone phosphate acyltransferase (GNPAT, A4IF87); Lipin 1 (LPIN1, E1BPE8); Diacylglycerol O-acyltransferase 1 (DGAT1, Q8MK44); 1-acyl-sn-glycerol-3-phosphate acyltransferase alpha (AGPAT1, Q95JH2)

Metabolites:
Coenzyme A; DG(8:0/i-15:0/0:0); Dihydroxyacetone phosphate; Glycerol 3-phosphate; Hydrogen Ion; Isodocosanoyl-CoA; Isopentadecanoyl-CoA; LPA(8:0/0:0); NAD; NADH; Octanoyl-CoA; PA(8:0/i-15:0); Phosphate; TG(8:0/i-15:0/i-22:0); Water

Summary:
A triglyceride (TG, triacylglycerol, TAG, or triacylglyceride) is an ester derived from glycerol and three fatty acids. Triglycerides are the main constituents of body fat in humans and other animals, as well as vegetable fat. They are also present in the blood to enable the bidirectional transference of adipose fat and blood glucose from the liver, and are a major component of human skin oils (Wikipedia). De novo biosynthesis of triglycerides is also known as the phosphatidic acid pathway, and it is mainly associated with the liver and adipose tissue. All membrane-localized enzymes are coloured dark green in the image. First, dihydroxyacetone phosphate (or glycerone phosphate) from glycolysis is used by the cytosolic enzyme glycerol-3-phosphate dehydrogenase [NAD(+)] to synthesize sn-glycerol 3-phosphate. Second, the mitochondrial outer membrane enzyme glycerol-3-phosphate acyltransferase esterifies an acyl-group to the sn-1 position of sn-glycerol 3-phosphate to form 1-acyl-sn-glycerol 3-phosphate (lysophosphatidic acid or LPA). The next three steps are localized to the endoplasmic reticulum membrane. The enzyme 1-acyl-sn-glycerol-3-phosphate acyltransferase converts LPA into phosphatidic acid (1,2-diacyl-sn-glycerol 3-phosphate) by esterifying an acyl-group to the sn-2 position of the glycerol backbone. Next, magnesium-dependent phosphatidate phosphatase catalyzes the conversion of phosphatidic acid into diacylglycerol. Last, the enzyme diacylglycerol O-acyltransferase synthesizes triacylglycerol from diacylglycerol and a fatty acyl-CoA.

References:
PMID 8944226

Pathway: De Novo Triacylglycerol Biosynthesis TG(8:0/i-15:0/i-22:0) (SMP0110329, PW111372)